AGORA2 Klebsiella pneumoniae subsp pneumoniae KPNIH20: Pyrimidine synthesis
Organism: Klebsiella pneumoniae subsp pneumoniae KPNIH20
23 reactions and 22 genes.
Reactions are grouped by the subsystem they have in other AGORA2 strains.

reaction | equation | compartment | EC | gene rule | PMID
CBPS: Carbamoyl-Phosphate Synthase (Glutamine-Hydrolysing) | 2 ATP + L-glutamine + H2O + Bicarbonate → 2 ADP + Carbamoyl phosphate + L-glutamate + 2 H+ + phosphate | cytoplasm | 6.3.5.5 | 1128954.3.1420_4.peg or 1128954.3.1421_1.peg | -
ASPCT: aspartate carbamoyltransferase | L-aspartate + Carbamoyl phosphate → N-Carbamoyl-L-aspartate + H+ + phosphate | cytoplasm | 2.1.3.2 | 1128954.3.3349_5.peg | -
DHORTS: Dihydroorotase | (S)-dihydroorotate + H2O ⇌ N-Carbamoyl-L-aspartate + H+ | cytoplasm | 3.5.2.3 | 1128954.3.2439_6.peg | -
CTPS2: CTP Synthase (Glutamine) | ATP + L-glutamine + H2O + UTP → ADP + CTP + L-glutamate + 2 H+ + phosphate | cytoplasm | 6.3.4.2 | 1128954.3.1677_19.peg or 1128954.3.2341_19.peg | -
DHORD2: dihydoorotic acid dehydrogenase (quinone8) | (S)-dihydroorotate + Ubiquinone-8 → Orotate + Ubiquinol-8 | cytoplasm | 1.3.5.2 | 1128954.3.4482_7.peg | -
OROTPT: Orotidine-5-phosphate pyrophosphate phosphoribosyltransferase | Orotate + 5-Phospho-alpha-D-ribose 1-diphosphate → Orotidine 5-phosphate + Diphosphate | cytoplasm | 2.4.2.10 | 1128954.3.4352_13.peg | -
OMPDC: Orotidine-5-Phosphate Decarboxylase | H+ + Orotidine 5-phosphate → CO2 + UMP | cytoplasm | 4.1.1.23 | 1128954.3.3911_14.peg | -
DHORD5: dihydroorotic acid (menaquinone-8) | (S)-dihydroorotate + Menaquinone 8 → Menaquinol 8 + Orotate | cytoplasm | 1.3.5.2 | 1128954.3.4482_7.peg | -
URIK1: Uridine Kinase (ATP:Uridine) | ATP + Uridine → ADP + H+ + UMP | cytoplasm | 2.7.1.213, 2.7.1.48 | KPNIH20_RS27205 or WP_002912442.1 or KPNIH20_RS19005 or WP_004151082.1 | -
URIK10: cytidine kinase (dCTP:Cytidine) | Cytidine + dCTP → CMP + dCDP + H+ | cytoplasm | 2.7.1.48 | KPNIH20_RS27205 or WP_004151082.1 or KPNIH20_RS19005 | -
URIK11: cytidine kinase (dUTP:Cytidine) | Cytidine + dUTP → CMP + dUDP + H+ | cytoplasm | 2.7.1.48 | KPNIH20_RS27205 or KPNIH20_RS19005 or WP_004151082.1 | -
URIK12: cytidine kinase (dATP:Cytidine) | Cytidine + dATP → CMP + dADP + H+ | cytoplasm | 2.7.1.48 | KPNIH20_RS27205 or WP_004151082.1 or KPNIH20_RS19005 | -
URIK13: cytidine kinase (dGTP:Cytidine) | Cytidine + dGTP → CMP + dGDP + H+ | cytoplasm | 2.7.1.48 | KPNIH20_RS27205 or KPNIH20_RS19005 or WP_004151082.1 | -
URIK14: cytidine kinase (dTTP:Cytidine) | Cytidine + dTTP → CMP + dTDP + H+ | cytoplasm | 2.7.1.48 | KPNIH20_RS27205 or KPNIH20_RS19005 or WP_004151082.1 | -
URIK2: uridine kinase (GTP:Uridine) | GTP + Uridine → GDP + H+ + UMP | cytoplasm | 2.7.1.48 | KPNIH20_RS27205 or WP_002912442.1 or KPNIH20_RS19005 or WP_004151082.1 | -
URIK3: uridine kinase (ITP:Uridine) | ITP(3-) + Uridine → H+ + IDP(3-) + UMP | cytoplasm | 2.7.1.48 | KPNIH20_RS27205 or WP_002912442.1 or WP_004151082.1 or KPNIH20_RS19005 | -
URIK4: uridine kinase (UTP:Uridine) | Uridine + UTP → H+ + UDP + UMP | cytoplasm | 2.7.1.48 | KPNIH20_RS27205 or KPNIH20_RS19005 or WP_004151082.1 | -
URIK5: uridine kinase (dCTP:Uridine) | dCTP + Uridine → dCDP + H+ + UMP | cytoplasm | 2.7.1.48 | KPNIH20_RS27205 or WP_004151082.1 or KPNIH20_RS19005 | -
URIK6: uridine kinase (dUTP:Uridine) | dUTP + Uridine → dUDP + H+ + UMP | cytoplasm | 2.7.1.48 | KPNIH20_RS27205 or KPNIH20_RS19005 or WP_004151082.1 | -
URIK7: uridine kinase (dATP:Uridine) | dATP + Uridine → dADP + H+ + UMP | cytoplasm | 2.7.1.48 | KPNIH20_RS27205 or KPNIH20_RS19005 or WP_004151082.1 | -
URIK8: uridine kinase (dGTP:Uridine) | dGTP + Uridine → dGDP + H+ + UMP | cytoplasm | 2.7.1.48 | KPNIH20_RS27205 or KPNIH20_RS19005 or WP_004151082.1 | -
URIK9: uridine kinase (dTTP:Uridine) | dTTP + Uridine → dTDP + H+ + UMP | cytoplasm | 2.7.1.48 | KPNIH20_RS27205 or KPNIH20_RS19005 or WP_004151082.1 | -
YUMPS: yUMP synthetase | alpha-D-Ribose 5-phosphate + uracil ⇌ H2O + Pseudouridine 5-phosphate | cytoplasm | 4.2.1.70 | (KPNIH20_RS26280 and KPNIH20_RS21615) or (KPNIH20_RS26730 and KPNIH20_RS15585 and KPNIH20_RS15830 and KPNIH20_RS05175 and KPNIH20_RS08510 and (KPNIH20_RS20320 or KPNIH20_RS16880)) | -